AGORA2 Clostridium bolteae 90A5: genome-scale metabolic model of Clostridium bolteae 90A5 (version 2.01)
AGORA2 reconstructs the metabolism of human-associated microbes: drafts from KBase/ModelSEED refined with the DEMETER pipeline (Heinken et al. 2023, PMID 36658342).

The model has 1765 reactions, 1693 metabolites and 1900 genes. Metabolites by compartment: cytosol 1528, extracellular space 165.

Subsystems (reactions, genes):
- Glycerophospholipid metabolism: 181, 73
- Exchange/demand reaction: 176, 139
- Transport, extracellular: 174, 369
- Fatty acid synthesis: 120, 25
- Nucleotide interconversion: 60, 116
- Xenobiotics metabolism: 52, 56
- Glycolysis/gluconeogenesis: 37, 108
- Cell wall biosynthesis: 37, 44
- Pentose and glucuronate interconversions: 34, 90
- Arginine and proline metabolism: 33, 75
- Vitamin B12 metabolism: 31, 26
- Valine, leucine, and isoleucine metabolism: 29, 41
- Starch and sucrose metabolism: 29, 44
- Pentose phosphate pathway: 27, 115
- Pyruvate metabolism: 27, 73
- Folate metabolism: 26, 43
- Fructose and mannose metabolism: 24, 84
- Pyrimidine synthesis: 23, 37
- Flavonoid, isoflavonoid, and polyphenol metabolism: 22, 22
- Methionine and cysteine metabolism: 21, 41
- NAD metabolism: 21, 30
- Aminosugar metabolism: 20, 45
- Peptide metabolism: 19, 6
- Glycine, serine, alanine, and threonine metabolism: 19, 73
- Pyrimidine catabolism: 19, 27
- Purine catabolism: 18, 64
- Lysine metabolism: 17, 30
- Citric acid cycle: 17, 29
- Reactions with no subsystem: 17, 29
- Glyoxylate and dicarboxylate metabolism: 17, 36
- Phenylalanine metabolism: 16, 21
- Histidine metabolism: 15, 28
- Ubiquinone and other terpenoid-quinone biosynthesis: 15, 2
- Terpenoid backbone biosynthesis: 15, 16
- Vitamin B6 metabolism: 13, 15
- Tryptophan metabolism: 13, 17
- Fatty acid oxidation: 13, 21
- Vitamin B2 metabolism: 12, 25
- Miscellaneous: 11, 35
- Purine synthesis: 11, 20
- CoA synthesis: 10, 20
- Propanoate metabolism: 10, 25
- Butanoate metabolism: 10, 20
- Inositol phosphate metabolism: 10, 6
- Galactose metabolism: 10, 20
- Alanine and aspartate metabolism: 10, 33
- Beta-alanine metabolism: 9, 22
- Urea cycle: 9, 27
- Sulfur metabolism: 9, 34
- Glutamate metabolism: 9, 25
- Glutathione metabolism: 8, 11
- Bile acid metabolism: 8, 11
- Thiamine metabolism: 8, 19
- Tyrosine metabolism: 7, 36
- Plant polysaccharide degradation: 7, 19
- Heme synthesis: 7, 5
- Methane metabolism: 6, 12
- N-glycan degradation: 6, 11
- Vitamin A metabolism: 6, 15
- Ascorbate and aldarate metabolism: 5, 8
- Sphingolipid metabolism: 5, 9
- Nucleotide sugar metabolism: 5, 11
- O-glycan degradation: 5, 7
- Caffeine metabolism: 4, 2
- Aminobenzoate degradation: 4, 5
- Nucleotide salvage pathway: 4, 5
- Drug metabolism: 4, 5
- Cholesterol metabolism: 4, 4
- Squalene and cholesterol synthesis: 4, 8
- Geraniol degradation: 4, 13
- Lipopolysaccharide biosynthesis: 4, 9
- Unassigned: 4, 10
- Zeatin biosynthesis: 3, 3
- Tropane, piperidine and pyridine alkaloid biosynthesis: 3, 4
- Biotin metabolism: 3, 10
- Benzoate degradation: 3, 5
- Steroid metabolism: 3, 6
- Fatty acid biosynthesis: 3, 1
- D-Arginine and D-ornithine metabolism: 3, 2
- Isoquinoline alkaloid biosynthesis: 3, 9
- Chlorocyclohexane and chlorobenzene degradation: 2, 1
- Toluene degradation: 2, 2
- Indole alkaloid biosynthesis: 2, 1
- Tetrahydrobiopterin metabolism: 2, 11
- Atrazine degradation: 2, 2
- Polyketide sugar unit biosynthesis: 2, 4
- tRNA Charging: 2, 1
- Xylene degradation: 2, 1
- Bile acid synthesis: 2, 12
- Limonene and pinene degradation: 2, 2
- Naphthalene degradation: 2, 5
- ROS detoxification: 2, 6
- Taurine and hypotaurine metabolism: 2, 3
- Others: 2, 5
- Carbon fixation pathways in prokaryotes: 1, 1
- Phosphonate and phosphinate metabolism: 1, 1
- Nicotine degradation: 1, 1
- Heparan sulfate degradation: 1, 2
- Nitrogen metabolism: 1, 2
- Inorganic ion metabolism: 1, 1
- Glycosphingolipid metabolism: 1, 3
- Primary amine metabolism: 1, 2
- Oxalate metabolism: 1, 1
- Cyanoamino acid metabolism: 1, 9
- Histone phosphorylation: 1, 2
- Oxidative phosphorylation: 1, 4
- Porphyrin and chlorophyll metabolism: 1, 1
- Lipoate metabolism: 1, 2
- Carbon fixation in photosynthetic organisms: 1, 3
- Biosynthesis of siderophore group nonribosomal peptides: 1, 2
- Selenoamino acid metabolism: 1, 1